One subsystem of FSW8-bin-1 (celawson87/reverseEcology), a genome-scale metabolic model of an organism or community that the file does not name: 14 reactions and 18 genes.
The model file names no subsystems; reactions are grouped by the subsystem or pathway that their identifiers have in BiGG, VMH, KEGG or MetaCyc, so a group may be only a fragment of its pathway.

1. (2S,3S)-3-hydroxy-2-methylbutanoyl-CoA:NAD+ oxidoreductase, EC 1.1.1.178, 1.1.1.35
   NAD + 2-methyl-3-hydroxy-butyryl-CoA <-> NADH + H+ + 2-Methylacetoacetyl-CoA  (cytosol)
   Genes: (FSW8-bin-1_CDS_2467 or FSW8-bin-1_CDS_2325) or (FSW8-bin-1_CDS_2325 or FSW8-bin-1_CDS_2467)

2. acetyl CoA propanoyl CoA 2 C acetyltransferase, EC 2.3.1.16, 2.3.1.9
   Acetyl-CoA + Propionyl-CoA <-> CoA + 2-Methylacetoacetyl-CoA  (cytosol)
   Genes: FSW8-bin-1_CDS_2262 or FSW8-bin-1_CDS_1854 or FSW8-bin-1_CDS_2318 or FSW8-bin-1_CDS_2931

3. 2 methylpropanoyl CoA enzyme N6 dihydrolipoyllysine S 2 methylpropanoyltransferase, EC 2.3.1.168
   Dihydrolipoamide + Isobutyryl-CoA <-> CoA + S-(2-Methylpropionyl)-dihydrolipoamide  (cytosol)
   Genes: FSW8-bin-1_CDS_2659

4. L-Isoleucine:2-oxoglutarate aminotransferase, EC 2.6.1.42
   2-Oxoglutarate + L-Isoleucine <-> L-Glutamate + 3MOP  (cytosol)
   Genes: FSW8-bin-1_CDS_2624

5. L-Valine:2-oxoglutarate aminotransferase, EC 2.6.1.42, 2.6.1.6
   2-Oxoglutarate + L-Valine <-> L-Glutamate + 3-Methyl-2-oxobutanoate  (cytosol)
   Genes: FSW8-bin-1_CDS_2624

6. L-Leucine:2-oxoglutarate aminotransferase, EC 2.6.1.42, 2.6.1.6, 2.6.1.67
   2-Oxoglutarate + L-Leucine <-> L-Glutamate + 4MOP  (cytosol)
   Genes: FSW8-bin-1_CDS_2624

7. (S)-3-Hydroxyisobutyryl-CoA hydro-lyase, EC 4.2.1.17
   H2O + Methacrylyl-CoA <-> (S)-3-Hydroxyisobutyryl-CoA  (cytosol)
   Genes: FSW8-bin-1_CDS_1970 or FSW8-bin-1_CDS_2072 or FSW8-bin-1_CDS_2180 or FSW8-bin-1_CDS_2443 or FSW8-bin-1_CDS_2644

8. (2S,3S)-3-Hydroxy-2-methylbutanoyl-CoA hydro-liase, EC 4.2.1.17
   2-methyl-3-hydroxy-butyryl-CoA <-> H2O + Tiglyl-CoA  (cytosol)
   Genes: FSW8-bin-1_CDS_2644 or FSW8-bin-1_CDS_1970 or FSW8-bin-1_CDS_2180 or FSW8-bin-1_CDS_2072 or FSW8-bin-1_CDS_2443

9. Methylmalonyl CoA epimerase, EC 5.1.99.1
   L-methylmalonyl-CoA <-> D-methylmalonyl-CoA  (cytosol)
   Genes: FSW8-bin-1_CDS_2321

10. L-Alanine:3-oxopropanoate aminotransferase, EC 2.6.1.18
   L-Alanine + 3-Oxo-2-methylpropanoate <-> Pyruvate + L-3-Amino-isobutyrate  (cytosol)
   Genes: FSW8-bin-1_CDS_1081

11. 3 methylbutanoyl CoA enzyme N6 dihydrolipoyllysine S 3 methylbutanoyltransferase, EC 2.3.1.168
   Dihydrolipoamide + Isovaleryl-CoA <-> CoA + S-(3-Methylbutanoyl)-dihydrolipoamide-E  (cytosol)
   Genes: FSW8-bin-1_CDS_2659

12. Methylmalonyl CoA CoA carbonylmutase, EC 5.4.99.2
   L-methylmalonyl-CoA <-> Succinyl-CoA  (cytosol)
   Genes: FSW8-bin-1_CDS_2670 or FSW8-bin-1_CDS_2904

13. (2S)-alpha-Leucine 2,3-aminomutase, EC 5.4.3.7
   L-Leucine <-> L-beta-Leucine  (cytosol)
   Genes: FSW8-bin-1_CDS_1602

14. S 2 methylbutanoyl CoA enzyme N6 dihydrolipoyllysine S 2 methylbutanoyltransferase, EC 2.3.1.168
   Dihydrolipoamide + 2-Methylbutyryl-CoA <-> CoA + S-(2-Methylbutanoyl)-dihydrolipoamide-E  (cytosol)
   Genes: FSW8-bin-1_CDS_2659

Genes: FSW8-bin-1_CDS_2467, FSW8-bin-1_CDS_2325, FSW8-bin-1_CDS_2659, FSW8-bin-1_CDS_2624, FSW8-bin-1_CDS_1970, FSW8-bin-1_CDS_2072, FSW8-bin-1_CDS_2180, FSW8-bin-1_CDS_2443, FSW8-bin-1_CDS_2644, FSW8-bin-1_CDS_2321, FSW8-bin-1_CDS_1081, FSW8-bin-1_CDS_2670, FSW8-bin-1_CDS_2904, FSW8-bin-1_CDS_1602, FSW8-bin-1_CDS_2262, FSW8-bin-1_CDS_1854, FSW8-bin-1_CDS_2318, FSW8-bin-1_CDS_2931

Subsystem: Valine, leucine and isoleucine degradation